Path2Models BMID000000141108: Phenylalanine, tyrosine and tryptophan biosynthesis
Organism: Aspergillus oryzae (strain ATCC 42149 / RIB 40)
28 reactions and 22 genes.
The model assigns no subsystems; reactions are grouped by the KEGG pathway of their KEGG reaction, so a group may be only a fragment of its pathway. Arrows are two-way because the pipeline did not curate directions.

1. L-tyrosine:2-oxoglutarate aminotransferase, EC 2.6.1.1, 2.6.1.5, 2.6.1.57, 2.6.1.9
   2-oxoglutarate + L-tyrosine zwitterion <-> 3-(4-hydroxyphenyl)pyruvate + L-glutamate  (intracellular)
   Genes: AOR_1_454014 or AOR_1_1164054 or AOR_1_2086154 or AOR_1_226094 or AOR_1_782194

2. Prephenate:NADP+ oxidoreductase(decarboxylating), EC 1.3.1.13, 1.3.1.43
   CO(2) + 3-(4-hydroxyphenyl)pyruvate + NADPH <-> NADP(+) + prephenate  (intracellular)
   Genes: AOR_1_1008054 or AOR_1_146114

3. Shikimate:NADP+ 3-oxidoreductase, EC 1.1.1.25, 1.1.1.282
   H(+) + NADPH + 3-Dehydroshikimate <-> NADP(+) + shikimate  (intracellular)
   Genes: AOR_1_872194

4. ATP:shikimate 3-phosphotransferase, EC 2.7.1.71
   H(+) + 3-phosphoshikimate + ADP <-> ATP + shikimate  (intracellular)
   Genes: AOR_1_872194

5. Shikimate:pyrroloquinoline-quinone 3-oxidoreductase, EC 1.1.5.8, 1.1.99.25
   3-Dehydroshikimate + pyrroloquinoline quinol(3-) <-> pyrroloquinoline quinone + shikimate  (intracellular)
   Genes: AOR_1_872194

6. shikimate:NAD+ 3-oxidoreductase, EC 1.1.1.-, 1.1.1.25, 1.1.1.282
   H(+) + NADH(2-) + 3-Dehydroshikimate <-> shikimate + NAD(+)  (intracellular)
   Genes: AOR_1_872194

7. L-quinate:NAD+ 3-oxidoreductase, EC 1.1.1.24, 1.1.1.282
   H(+) + NADH(2-) + (-)-3-dehydroquinate <-> (-)-quinate + NAD(+)  (intracellular)
   Genes: AOR_1_430074

8. L-phenylalanine:NAD+ oxidoreductase (deaminating), EC 1.4.1.20, 1.4.1.9
   H2O + NAD(+) + L-phenylalanine <-> H(+) + NADH(2-) + NH4(+) + keto-phenylpyruvate  (intracellular)
   Genes: AOR_1_1164054 or AOR_1_2086154 or AOR_1_226094 or AOR_1_454014 or AOR_1_782194

9. Prephenate:NAD+ oxidoreductase(decarboxylating), EC 1.3.1.12, 1.3.1.43, 1.3.1.52
   prephenate + NAD(+) <-> NADH(2-) + CO(2) + 3-(4-hydroxyphenyl)pyruvate  (intracellular)
   Genes: AOR_1_1008054 or AOR_1_146114

10. L-Tyrosine:oxygen oxidoreductase (deaminating), EC 1.4.3.2
   H(+) + H2O + dioxygen + L-tyrosine zwitterion <-> H(+) + NH4(+) + 3-(4-hydroxyphenyl)pyruvate + hydrogen peroxide  (intracellular)
   Genes: AOR_1_1164054 or AOR_1_2086154 or AOR_1_226094 or AOR_1_454014 or AOR_1_782194

11. L-tyrosine:pyruvate aminotransferase, EC 2.6.1.58
   pyruvate + L-tyrosine zwitterion <-> 3-(4-hydroxyphenyl)pyruvate + L-alanine zwitterion  (intracellular)
   Genes: AOR_1_1164054 or AOR_1_2086154 or AOR_1_226094 or AOR_1_454014 or AOR_1_782194

12. L-phenylalanine:pyruvate aminotransferase, EC 2.6.1.58
   pyruvate + L-phenylalanine <-> keto-phenylpyruvate + L-alanine zwitterion  (intracellular)
   Genes: AOR_1_1164054 or AOR_1_2086154 or AOR_1_226094 or AOR_1_454014 or AOR_1_782194

13. L-Phenylalanine:2-oxoglutarate aminotransferase, EC 2.6.1.1, 2.6.1.24, 2.6.1.42, 2.6.1.5, 2.6.1.57, 2.6.1.58, 2.6.1.60, 2.6.1.7, 2.6.1.9
   2-oxoglutarate + L-phenylalanine <-> keto-phenylpyruvate + L-glutamate  (intracellular)
   Genes: AOR_1_454014 or AOR_1_782194 or AOR_1_1164054 or AOR_1_2086154 or AOR_1_226094

14. Chorismate pyruvate-lyase (amino-accepting), EC 4.1.3.27
   H(+) + anthranilate + pyruvate + L-glutamate <-> chorismate(2-) + L-glutamine zwitterion  (intracellular)
   Genes: AOR_1_1012194 or AOR_1_634154

15. 5-O-(1-Carboxyvinyl)-3-phosphoshikimate phosphate-lyase (chorismate-forming), EC 4.2.3.5
   chorismate(2-) + phosphate <-> 5-O-(1-carboxylatovinyl)-3-phosphonatoshikimate  (intracellular)
   Genes: AOR_1_144154

16. Phosphoenolpyruvate:3-phosphoshikimate 5-O-(1-carboxyvinyl)-transferase, EC 2.5.1.19
   3-phosphoshikimate + phosphoenolpyruvate <-> 5-O-(1-carboxylatovinyl)-3-phosphonatoshikimate + phosphate  (intracellular)
   Genes: AOR_1_872194

17. chorismate pyruvate-lyase (amino-accepting; anthranilate-forming), EC 4.1.3.27
   H(+) + anthranilate + H2O + pyruvate <-> NH4(+) + chorismate(2-)  (intracellular)
   Genes: AOR_1_1012194 or AOR_1_634154

18. Chorismate pyruvatemutase, EC 5.4.99.5
   chorismate(2-) <-> prephenate  (intracellular)
   Genes: AOR_1_782094

19. prephenate hydro-lyase (decarboxylating; phenylpyruvate-forming), EC 1.3.1.12, 4.2.1.51, 4.2.1.91
   H(+) + prephenate <-> CO(2) + H2O + keto-phenylpyruvate  (intracellular)
   Genes: AOR_1_1172184

20. 1-(2-Carboxyphenylamino)-1-deoxy-D-ribulose-5-phosphate carboxy-lyase(cyclizing), EC 4.1.1.48
   H(+) + 1-(2-carboxylatophenylamino)-1-deoxy-D-ribulose 5-phosphate(3-) <-> CO(2) + H2O + (1S,2R)-1-C-(indol-3-yl)glycerol 3-phosphate(2-)  (intracellular)
   Genes: AOR_1_1012194

21. L-serine hydro-lyase [adding 1-C-(indol-3-yl)glycerol 3-phosphate; L-tryptophan and glyceraldehyde-3-phosphate-forming], EC 4.2.1.20
   H2O + D-glyceraldehyde 3-phosphate + L-tryptophan zwitterion <-> L-serine + (1S,2R)-1-C-(indol-3-yl)glycerol 3-phosphate(2-)  (intracellular)
   Genes: AOR_1_1532144 or AOR_1_2280174 or AOR_1_534014

22. L-arogenate hydro-lyase (decarboxylating; L-phenylalanine-forming), EC 4.2.1.51, 4.2.1.91
   H(+) + L-arogenate(1-) <-> CO(2) + H2O + L-phenylalanine  (intracellular)
   Genes: AOR_1_1172184

23. L-Phenylalanine:oxygen oxidoreductase (deaminating), EC 1.4.3.2
   H2O + dioxygen + L-phenylalanine <-> NH4(+) + keto-phenylpyruvate + hydrogen peroxide  (intracellular)
   Genes: AOR_1_1164054 or AOR_1_2086154 or AOR_1_226094 or AOR_1_454014 or AOR_1_782194

24. Phosphoenolpyruvate:D-erythrose-4-phosphate C-(1-carboxyvinyl)transferase (phosphate hydrolysing, 2-carboxy-2-oxoethyl-forming), EC 2.5.1.54, 4.1.2.15
   H2O + D-erythrose 4-phosphate(2-) + phosphoenolpyruvate <-> 7-phospho-2-dehydro-3-deoxy-D-arabino-heptonate + phosphate  (intracellular)
   Genes: AOR_1_1176144 or AOR_1_1552174 or AOR_1_156174

25. 2-Dehydro-3-deoxy-D-arabino-heptonate 7-phosphate phosphate-lyase (cyclyzing), EC 4.2.3.4, 4.6.1.3
   (-)-3-dehydroquinate + phosphate <-> 7-phospho-2-dehydro-3-deoxy-D-arabino-heptonate  (intracellular)
   Genes: AOR_1_872194

26. N-(5-Phospho-D-ribosyl)anthranilate:pyrophosphate phosphoribosyl-transferase, EC 2.4.2.18
   anthranilate + 5-phosphoribosyl diphosphate <-> diphosphate(3-) + N-(5-phosphonato-beta-D-ribosyl)anthranilate  (intracellular)
   Genes: AOR_1_1802154

27. N-(5-Phospho-beta-D-ribosyl)anthranilate ketol-isomerase, EC 5.3.1.24
   N-(5-phosphonato-beta-D-ribosyl)anthranilate <-> 1-(2-carboxylatophenylamino)-1-deoxy-D-ribulose 5-phosphate(3-)  (intracellular)
   Genes: AOR_1_1012194

28. 3-Dehydroquinate hydro-lyase, EC 4.2.1.10
   H2O + 3-Dehydroshikimate <-> (-)-3-dehydroquinate  (intracellular)
   Genes: AOR_1_426074 or AOR_1_872194